beta-alanine betaine biosynthesis in an organism or community that the file does not name
Subsystem of Soybean_GSMM (LucianaMartins26/DielModels), a genome-scale metabolic model of an organism or community that the file does not name. It holds 3 reactions and 2 genes.
The model file names no subsystems; reactions are grouped by the subsystem or pathway that their identifiers have in BiGG, VMH, KEGG or MetaCyc, so a group may be only a fragment of its pathway.

reaction | equation | compartment | EC | gene rule | PMID
RXN-6461 | β-alanine + S-adenosyl-L-methionine → S-adenosyl-L-homocysteine + N-methyl-β-alanine + H+ | cytosol | - | GN7V-57125 or GN7V-60134 | -
RXN-6462 | N-methyl-β-alanine + S-adenosyl-L-methionine → S-adenosyl-L-homocysteine + N,N-dimethyl-β-alanine + H+ | cytosol | - | GN7V-57125 or GN7V-60134 | -
RXN-6464 | N,N-dimethyl-β-alanine + S-adenosyl-L-methionine → S-adenosyl-L-homocysteine + β-alanine betaine + H+ | cytosol | - | GN7V-57125 or GN7V-60134 | -

Genes: GN7V-57125, GN7V-60134